Metabolic pathways - Psychromonas ingrahamii (part 4 of 8)
KEGG pathway pin01100
Organism: Psychromonas ingrahamii (Prokaryotes > Bacteria > other Gammaproteobacteria > Psychromonas)
The steps and any description are KEGG's general ones. This genome's genes are matched to them by orthology.

## Lipoic acid biosynthesis, plants and bacteria, octanoyl-ACP => dihydrolipoyl-E2/H (module M00881, complete in this genome)
2. [Lipoyl-carrier protein E2]-N6-octanoyl-L-lysine <=> Enzyme N6-(dihydrolipoyl)lysine. [Lipoyl-carrier protein E2]-N6-octanoyl-L-lysine + [Fe-S] cluster scaffold protein carrying a [4Fe-4S]2+ cluster + 2 S-Adenosyl-L-methionine + 2 Reduced [2Fe-2S] ferredoxin + 8 H+ <=> Enzyme N6-(dihydrolipoyl)lysine + [Fe-S] cluster scaffold protein + 2 Hydrogen sulfide + 4 Fe2+ + 2 L-Methionine + 2 5'-Deoxyadenosine + 2 Oxidized [2Fe-2S] ferredoxin (R12423, EC 2.8.1.8). Catalysed by lipoyl synthase: Ping_3030.
3. From the substrate of step 1: Octanoyl-[acp] <=> [Glycine cleavage system H]-N6-octanoyl-L-lysine. Octanoyl-[acp] + Glycine cleavage system H <=> [Glycine cleavage system H]-N6-octanoyl-L-lysine + Acyl-carrier protein (R12428, EC 2.3.1.181). Catalysed by lipoyl(octanoyl) transferase: Ping_3029.
4. [Glycine cleavage system H]-N6-octanoyl-L-lysine <=> Dihydrolipoylprotein. [Glycine cleavage system H]-N6-octanoyl-L-lysine + [Fe-S] cluster scaffold protein carrying a [4Fe-4S]2+ cluster + 2 S-Adenosyl-L-methionine + 2 Reduced [2Fe-2S] ferredoxin + 8 H+ <=> Dihydrolipoylprotein + [Fe-S] cluster scaffold protein + 2 Hydrogen sulfide + 4 Fe2+ + 2 L-Methionine + 2 5'-Deoxyadenosine + 2 Oxidized [2Fe-2S] ferredoxin (R12424, EC 2.8.1.8). Catalysed by lipoyl synthase: Ping_3030.

## Thiamine salvage pathway, HMP/HET => TMP (module M00899, complete in this genome)
1. 5-(2-Hydroxyethyl)-4-methylthiazole <=> 4-Methyl-5-(2-phosphooxyethyl)thiazole. ATP + 5-(2-Hydroxyethyl)-4-methylthiazole <=> ADP + 4-Methyl-5-(2-phosphooxyethyl)thiazole (R04448, EC 2.7.1.50). Catalysed by hydroxyethylthiazole kinase: Ping_2373.
2. New starting compound: 4-Amino-5-hydroxymethyl-2-methylpyrimidine <=> 4-Amino-2-methyl-5-(phosphooxymethyl)pyrimidine. ATP + 4-Amino-5-hydroxymethyl-2-methylpyrimidine <=> ADP + 4-Amino-2-methyl-5-(phosphooxymethyl)pyrimidine (R03471, EC 2.7.1.49). Catalysed by hydroxymethylpyrimidine/phosphomethylpyrimidine kinase: Ping_2378; hydroxymethylpyrimidine kinase / phosphomethylpyrimidine kinase / thiamine-phosphate diphosphorylase: Ping_0361.
3. 4-Amino-2-methyl-5-(phosphooxymethyl)pyrimidine <=> 4-Amino-5-hydroxymethyl-2-methylpyrimidine diphosphate. Reaction R04509 (Ping_2378, Ping_0361), as in step 7 of module M00127.
4. 4-Amino-5-hydroxymethyl-2-methylpyrimidine diphosphate + 4-Methyl-5-(2-phosphooxyethyl)thiazole <=> Thiamin monophosphate. 4-Amino-5-hydroxymethyl-2-methylpyrimidine diphosphate + 4-Methyl-5-(2-phosphooxyethyl)thiazole <=> Diphosphate + Thiamin monophosphate (R03223, EC 2.5.1.3). Catalysed by thiamine-phosphate pyrophosphorylase: Ping_2372; hydroxymethylpyrimidine kinase / phosphomethylpyrimidine kinase / thiamine-phosphate diphosphorylase: Ping_0361.

## Serine biosynthesis, glycerate-3P => serine (module M00020, complete in this genome)
1. 3-Phospho-D-glycerate <=> 3-Phosphonooxypyruvate. 3-Phospho-D-glycerate + NAD+ <=> 3-Phosphonooxypyruvate + NADH + H+ (R01513, EC 1.1.1.95). Catalysed by D-3-phosphoglycerate dehydrogenase / 2-oxoglutarate reductase: Ping_0600.
2. 3-Phosphonooxypyruvate <=> O-Phospho-L-serine. O-Phospho-L-serine + 2-Oxoglutarate <=> 3-Phosphonooxypyruvate + L-Glutamate (R04173, EC 2.6.1.52). Catalysed by phosphoserine aminotransferase: Ping_0508, Ping_1115.
3. O-Phospho-L-serine <=> L-Serine. O-Phospho-L-serine + H2O <=> L-Serine + Orthophosphate (R00582, EC 3.1.3.3). Catalysed by phosphoserine phosphatase: Ping_2446.

## Phenylalanine biosynthesis, chorismate => phenylpyruvate => phenylalanine (module M00024, complete in this genome)
1. Chorismate <=> Prephenate (R01715, EC 5.4.99.5). Catalysed by chorismate mutase / prephenate dehydrogenase: Ping_0287.
2. Prephenate <=> Phenylpyruvate. Prephenate <=> Phenylpyruvate + H2O + CO2 (R01373, EC 4.2.1.51). Catalysed by prephenate dehydratase: Ping_0627.
3. Phenylpyruvate <=> L-Phenylalanine. L-Phenylalanine + 2-Oxoglutarate <=> Phenylpyruvate + L-Glutamate (R00694, EC 2.6.1.57, 2.6.1.9). Catalysed by histidinol-phosphate aminotransferase: Ping_1116, Ping_1655; aromatic-amino-acid transaminase: Ping_1976.

## Tyrosine biosynthesis, chorismate => HPP => tyrosine (module M00025, complete in this genome)
1. Chorismate <=> Prephenate. Reaction R01715 (Ping_0287), as in step 1 of module M00024.
2. Prephenate <=> 3-(4-Hydroxyphenyl)pyruvate. Prephenate + NAD+ <=> 3-(4-Hydroxyphenyl)pyruvate + CO2 + NADH + H+ (R01728, EC 1.3.1.12). Catalysed by chorismate mutase / prephenate dehydrogenase: Ping_0287.
3. 3-(4-Hydroxyphenyl)pyruvate <=> L-Tyrosine. L-Tyrosine + 2-Oxoglutarate <=> 3-(4-Hydroxyphenyl)pyruvate + L-Glutamate (R00734, EC 2.6.1.57, 2.6.1.9). Catalysed by histidinol-phosphate aminotransferase: Ping_1116, Ping_1655; aromatic-amino-acid transaminase: Ping_1976.

## Proline biosynthesis, glutamate => proline (module M00015, complete in this genome)
1. L-Glutamate <=> L-Glutamyl 5-phosphate. ATP + L-Glutamate <=> ADP + L-Glutamyl 5-phosphate (R00239, EC 2.7.2.11). Catalysed by glutamate 5-kinase: Ping_2635, Ping_2953.
2. L-Glutamyl 5-phosphate <=> L-Glutamate 5-semialdehyde. L-Glutamate 5-semialdehyde + Orthophosphate + NADP+ <=> L-Glutamyl 5-phosphate + NADPH + H+ (R03313, EC 1.2.1.41). Catalysed by glutamate-5-semialdehyde dehydrogenase: Ping_2952.
3. L-Glutamate 5-semialdehyde <=> (S)-1-Pyrroline-5-carboxylate. L-Glutamate 5-semialdehyde <=> (S)-1-Pyrroline-5-carboxylate + H2O (R03314). Non-enzymatic.
4. (S)-1-Pyrroline-5-carboxylate <=> L-Proline. L-Proline + NADP+ <=> (S)-1-Pyrroline-5-carboxylate + NADPH + H+ (R01251, EC 1.5.1.2). Catalysed by pyrroline-5-carboxylate reductase: Ping_3041.

## Betaine biosynthesis, choline => betaine (module M00555, complete in this genome)
1. Choline <=> Betaine aldehyde. Choline + Acceptor <=> Betaine aldehyde + Reduced acceptor (R01025, EC 1.1.99.1). Catalysed by choline dehydrogenase: Ping_2072.
2. Betaine aldehyde <=> Betaine. Betaine aldehyde + NAD+ + H2O <=> Betaine + NADH + 2 H+ (R02565, EC 1.2.1.8). Catalysed by betaine-aldehyde dehydrogenase: Ping_2071. Alternatively: Betaine aldehyde + NADP+ + H2O <=> Betaine + NADPH + 2 H+ (R02566, EC 1.2.1.8). Catalysed by betaine-aldehyde dehydrogenase: Ping_2071.

## Dissimilatory nitrate reduction, nitrate => ammonia (module M00530, complete in this genome)
1. Nitrate <=> Nitrite. Nitrite + Acceptor + H2O <=> Nitrate + Reduced acceptor (R00798, EC 1.7.99.-). Catalysed by assimilatory nitrate reductase catalytic subunit: Ping_1026; nitrate reductase (cytochrome): Ping_2174; nitrate reductase (cytochrome), electron transfer subunit: napB (Ping_2173). Alternatively: 2 Ferrocytochrome + Nitrate <=> 2 Ferricytochrome + Nitrite + H2O (R03071, EC 1.9.6.1). Catalysed by nitrate reductase (cytochrome): Ping_2174.
2. Nitrite <=> Ammonia. Ammonia + 3 NAD+ + 2 H2O <=> Nitrite + 3 NADH + 3 H+ (R00787, EC 1.7.1.15). Catalysed by nitrite reductase (NADH) large subunit: Ping_1024; nitrite reductase (NADH) small subunit: Ping_1023.

## Phosphatidylethanolamine (PE) biosynthesis, PA => PS => PE (module M00093, complete in this genome)
1. Phosphatidate <=> CDP-diacylglycerol. CTP + Phosphatidate <=> Diphosphate + CDP-diacylglycerol (R01799, EC 2.7.7.41). Catalysed by phosphatidate cytidylyltransferase: Ping_2971.
2. CDP-diacylglycerol <=> Phosphatidylserine. CDP-diacylglycerol + L-Serine <=> CMP + Phosphatidylserine (R01800, EC 2.7.8.8). Catalysed by CDP-diacylglycerol---serine O-phosphatidyltransferase: Ping_1975.
3. Phosphatidylserine <=> Phosphatidylethanolamine. Phosphatidylserine <=> Phosphatidylethanolamine + CO2 (R02055, EC 4.1.1.65). Catalysed by phosphatidylserine decarboxylase: Ping_3337.

## Arginine biosynthesis, ornithine => arginine (module M00844, complete in this genome)
1. Carbamoyl phosphate + L-Ornithine <=> L-Citrulline. Carbamoyl phosphate + L-Ornithine <=> Orthophosphate + L-Citrulline (R01398, EC 2.1.3.3). Catalysed by ornithine carbamoyltransferase: Ping_0230.
2. L-Citrulline + L-Aspartate <=> N-(L-Arginino)succinate. ATP + L-Citrulline + L-Aspartate <=> AMP + Diphosphate + N-(L-Arginino)succinate (R01954, EC 6.3.4.5). Catalysed by argininosuccinate synthase: Ping_0231.
3. N-(L-Arginino)succinate <=> L-Arginine + Fumarate. N-(L-Arginino)succinate <=> Fumarate + L-Arginine (R01086, EC 4.3.2.1). Catalysed by argininosuccinate lyase / amino-acid N-acetyltransferase: Ping_0232.

## UDP-QuiNAc biosynthesis, UDP-GlcNAc => UDP-QuiNAc (module M01009, complete in this genome)
1. UDP-N-acetyl-alpha-D-glucosamine <=> UDP-2-acetamido-4-dehydro-2,6-dideoxyglucose. UDP-N-acetyl-alpha-D-glucosamine <=> UDP-2-acetamido-4-dehydro-2,6-dideoxyglucose + H2O (R10266, EC 4.2.1.135). Catalysed by UDP-N-acetylglucosamine 4,6-dehydratase: Ping_3456.
2. UDP-2-acetamido-4-dehydro-2,6-dideoxyglucose <=> UDP-2-acetamido-2,6-dideoxy-alpha-D-glucose. UDP-2-acetamido-4-dehydro-2,6-dideoxyglucose + NADPH + H+ <=> UDP-2-acetamido-2,6-dideoxy-alpha-D-glucose + NADP+ (R12556, EC 1.1.1.426). Catalysed by UDP-N-acetyl-alpha-D-quinovosamine dehydrogenase: Ping_3457. Alternatively: UDP-2-acetamido-4-dehydro-2,6-dideoxyglucose + NADH + H+ <=> UDP-2-acetamido-2,6-dideoxy-alpha-D-glucose + NAD+ (R12760, EC 1.1.1.426). Catalysed by UDP-N-acetyl-alpha-D-quinovosamine dehydrogenase: Ping_3457.

## Cysteine biosynthesis, serine => cysteine (module M00021, complete in this genome)
1. L-Serine <=> O-Acetyl-L-serine. L-Serine + Acetyl-CoA <=> O-Acetyl-L-serine + CoA (R00586, EC 2.3.1.30). Catalysed by serine O-acetyltransferase: Ping_3299.
2. O-Acetyl-L-serine + Hydrogen sulfide <=> L-Cysteine. O-Acetyl-L-serine + Hydrogen sulfide <=> L-Cysteine + Acetate (R00897, EC 2.5.1.47). Catalysed by cysteine synthase: Ping_2438.

## Glutathione biosynthesis, glutamate => glutathione (module M00118, complete in this genome)
1. L-Glutamate <=> gamma-L-Glutamyl-L-cysteine. ATP + L-Glutamate + L-Cysteine <=> ADP + Orthophosphate + gamma-L-Glutamyl-L-cysteine (R00894, EC 6.3.2.2). Catalysed by glutamate---cysteine ligase: Ping_3373.
2. gamma-L-Glutamyl-L-cysteine <=> Glutathione. ATP + gamma-L-Glutamyl-L-cysteine + Glycine <=> ADP + Orthophosphate + Glutathione (R00497, EC 6.3.2.3). Catalysed by glutathione synthase: Ping_1287.

## Phosphate acetyltransferase-acetate kinase pathway, acetyl-CoA => acetate (module M00579, complete in this genome)
1. Acetyl-CoA <=> Acetyl phosphate. Acetyl-CoA + Orthophosphate <=> CoA + Acetyl phosphate (R00230, EC 2.3.1.8). Catalysed by phosphate acetyltransferase: Ping_3312.
2. Acetyl phosphate <=> Acetate. ATP + Acetate <=> ADP + Acetyl phosphate (R00315, EC 2.7.2.1). Catalysed by acetate kinase: Ping_2760, Ping_3311.

## Proline degradation, proline => glutamate (module M00970, complete in this genome)
1. L-Proline <=> (S)-1-Pyrroline-5-carboxylate. L-Proline + Quinone <=> (S)-1-Pyrroline-5-carboxylate + Hydroquinone (R01253, EC 1.5.5.2). Catalysed by RHH-type transcriptional regulator, proline utilization regulon repressor / proline dehydrogenase / delta 1-pyrroline-5-carboxylate dehydrogenase: Ping_0300, Ping_1543.
2. (S)-1-Pyrroline-5-carboxylate <=> L-Glutamate 5-semialdehyde. L-Glutamate 5-semialdehyde <=> (S)-1-Pyrroline-5-carboxylate + H2O (R03314). Non-enzymatic.
3. L-Glutamate 5-semialdehyde <=> L-Glutamate. L-Glutamate 5-semialdehyde + NADP+ + H2O <=> L-Glutamate + NADPH + H+ (R13148, EC 1.2.1.88). Catalysed by RHH-type transcriptional regulator, proline utilization regulon repressor / proline dehydrogenase / delta 1-pyrroline-5-carboxylate dehydrogenase: Ping_0300, Ping_1543.

## GDP-L-Fuc biosynthesis, GDP-Man => GDP-L-Fuc (module M01016, complete in this genome)
1. GDP-mannose <=> GDP-4-dehydro-6-deoxy-D-mannose. GDP-mannose <=> GDP-4-dehydro-6-deoxy-D-mannose + H2O (R00888, EC 4.2.1.47). Catalysed by GDPmannose 4,6-dehydratase: Ping_0770.
2. GDP-4-dehydro-6-deoxy-D-mannose <=> GDP-L-fucose. GDP-L-fucose + NADP+ <=> GDP-4-dehydro-6-deoxy-D-mannose + NADPH + H+ (R05692, EC 1.1.1.271). Catalysed by GDP-L-fucose synthase: Ping_0771.

## UDP-ManNAcA biosynthesis, UDP-GlcNAc => UDP-ManNAcA (module M01014, complete in this genome)
1. UDP-N-acetyl-alpha-D-glucosamine <=> UDP-N-acetyl-D-mannosamine (R00420, EC 5.1.3.14). Catalysed by UDP-N-acetylglucosamine 2-epimerase (non-hydrolysing): Ping_0431.
2. UDP-N-acetyl-D-mannosamine <=> UDP-N-acetyl-D-mannosaminouronate. UDP-N-acetyl-D-mannosamine + 2 NAD+ + H2O <=> UDP-N-acetyl-D-mannosaminouronate + 2 NADH + 2 H+ (R03317, EC 1.1.1.336). Catalysed by UDP-N-acetyl-D-mannosaminuronic acid dehydrogenase: Ping_0430.

## beta-Oxidation (module M00087, partly present)
1. Palmitoyl-CoA <=> trans-Hexadec-2-enoyl-CoA. Reaction R01279. No gene is listed for this step.
2. trans-Hexadec-2-enoyl-CoA <=> (S)-3-Hydroxyhexadecanoyl-CoA. (S)-3-Hydroxyhexadecanoyl-CoA <=> trans-Hexadec-2-enoyl-CoA + H2O (R04738, EC 4.2.1.17). Catalysed by enoyl-CoA hydratase: Ping_0655; 3-hydroxyacyl-CoA dehydrogenase / enoyl-CoA hydratase / 3-hydroxybutyryl-CoA epimerase: Ping_2604.
3. (S)-3-Hydroxyhexadecanoyl-CoA <=> 3-Oxopalmitoyl-CoA. (S)-3-Hydroxyhexadecanoyl-CoA + NAD+ <=> 3-Oxopalmitoyl-CoA + NADH + H+ (R04737, EC 1.1.1.35). Catalysed by 3-hydroxyacyl-CoA dehydrogenase / enoyl-CoA hydratase / 3-hydroxybutyryl-CoA epimerase: Ping_2604.
4. 3-Oxopalmitoyl-CoA <=> Tetradecanoyl-CoA + Acetyl-CoA. Tetradecanoyl-CoA + Acetyl-CoA <=> CoA + 3-Oxopalmitoyl-CoA (R03991, EC 2.3.1.16). Catalysed by acetyl-CoA acyltransferase: Ping_2605.
5. Tetradecanoyl-CoA <=> trans-Tetradec-2-enoyl-CoA. Reaction R03990. No gene is listed for this step.
6. trans-Tetradec-2-enoyl-CoA <=> (S)-3-Hydroxytetradecanoyl-CoA. (S)-3-Hydroxytetradecanoyl-CoA <=> trans-Tetradec-2-enoyl-CoA + H2O (R04740, EC 4.2.1.17). Catalysed by enoyl-CoA hydratase: Ping_0655; 3-hydroxyacyl-CoA dehydrogenase / enoyl-CoA hydratase / 3-hydroxybutyryl-CoA epimerase: Ping_2604.
7. (S)-3-Hydroxytetradecanoyl-CoA <=> 3-Oxotetradecanoyl-CoA. (S)-3-Hydroxytetradecanoyl-CoA + NAD+ <=> 3-Oxotetradecanoyl-CoA + NADH (R04739, EC 1.1.1.35). Catalysed by 3-hydroxyacyl-CoA dehydrogenase / enoyl-CoA hydratase / 3-hydroxybutyryl-CoA epimerase: Ping_2604.
8. 3-Oxotetradecanoyl-CoA <=> Lauroyl-CoA + Acetyl-CoA. Lauroyl-CoA + Acetyl-CoA <=> CoA + 3-Oxotetradecanoyl-CoA (R03858, EC 2.3.1.16). Catalysed by acetyl-CoA acyltransferase: Ping_2605.
9. Lauroyl-CoA <=> 2-trans-Dodecenoyl-CoA. Reaction R03857. No gene is listed for this step.
10. 2-trans-Dodecenoyl-CoA <=> (S)-3-Hydroxydodecanoyl-CoA. (S)-3-Hydroxydodecanoyl-CoA <=> 2-trans-Dodecenoyl-CoA + H2O (R04170, EC 4.2.1.17). Catalysed by enoyl-CoA hydratase: Ping_0655; 3-hydroxyacyl-CoA dehydrogenase / enoyl-CoA hydratase / 3-hydroxybutyryl-CoA epimerase: Ping_2604.
11. (S)-3-Hydroxydodecanoyl-CoA <=> 3-Oxododecanoyl-CoA. (S)-3-Hydroxydodecanoyl-CoA + NAD+ <=> 3-Oxododecanoyl-CoA + NADH + H+ (R04741, EC 1.1.1.35). Catalysed by 3-hydroxyacyl-CoA dehydrogenase / enoyl-CoA hydratase / 3-hydroxybutyryl-CoA epimerase: Ping_2604.
12. 3-Oxododecanoyl-CoA <=> Decanoyl-CoA + Acetyl-CoA. Decanoyl-CoA + Acetyl-CoA <=> CoA + 3-Oxododecanoyl-CoA (R04742, EC 2.3.1.16). Catalysed by acetyl-CoA acyltransferase: Ping_2605.
13. Decanoyl-CoA <=> trans-Dec-2-enoyl-CoA. Reaction R04754. No gene is listed for this step.
14. trans-Dec-2-enoyl-CoA <=> (S)-Hydroxydecanoyl-CoA. (S)-Hydroxydecanoyl-CoA <=> trans-Dec-2-enoyl-CoA + H2O (R04744, EC 4.2.1.17). Catalysed by enoyl-CoA hydratase: Ping_0655; 3-hydroxyacyl-CoA dehydrogenase / enoyl-CoA hydratase / 3-hydroxybutyryl-CoA epimerase: Ping_2604.
15. (S)-Hydroxydecanoyl-CoA <=> 3-Oxodecanoyl-CoA. Reaction R04743. No gene is listed for this step.
16. 3-Oxodecanoyl-CoA <=> Octanoyl-CoA + Acetyl-CoA. Octanoyl-CoA + Acetyl-CoA <=> CoA + 3-Oxodecanoyl-CoA (R03778, EC 2.3.1.16). Catalysed by acetyl-CoA acyltransferase: Ping_2605.
17. Octanoyl-CoA <=> trans-Oct-2-enoyl-CoA. Reaction R03777. No gene is listed for this step.
18. trans-Oct-2-enoyl-CoA <=> (S)-3-Hydroxyoctanoyl-CoA. (S)-3-Hydroxyoctanoyl-CoA <=> trans-Oct-2-enoyl-CoA + H2O (R04746, EC 4.2.1.17). Catalysed by enoyl-CoA hydratase: Ping_0655; 3-hydroxyacyl-CoA dehydrogenase / enoyl-CoA hydratase / 3-hydroxybutyryl-CoA epimerase: Ping_2604.
19. (S)-3-Hydroxyoctanoyl-CoA <=> 3-Oxooctanoyl-CoA. (S)-3-Hydroxyoctanoyl-CoA + NAD+ <=> 3-Oxooctanoyl-CoA + NADH + H+ (R04745, EC 1.1.1.35). Catalysed by 3-hydroxyacyl-CoA dehydrogenase / enoyl-CoA hydratase / 3-hydroxybutyryl-CoA epimerase: Ping_2604.
20. 3-Oxooctanoyl-CoA <=> Hexanoyl-CoA + Acetyl-CoA. Hexanoyl-CoA + Acetyl-CoA <=> CoA + 3-Oxooctanoyl-CoA (R04747, EC 2.3.1.16). Catalysed by acetyl-CoA acyltransferase: Ping_2605.
21. Hexanoyl-CoA <=> trans-Hex-2-enoyl-CoA. Reaction R04751. No gene is listed for this step.
22. trans-Hex-2-enoyl-CoA <=> (S)-Hydroxyhexanoyl-CoA. (S)-Hydroxyhexanoyl-CoA <=> trans-Hex-2-enoyl-CoA + H2O (R04749, EC 4.2.1.17). Catalysed by enoyl-CoA hydratase: Ping_0655; 3-hydroxyacyl-CoA dehydrogenase / enoyl-CoA hydratase / 3-hydroxybutyryl-CoA epimerase: Ping_2604.
23. (S)-Hydroxyhexanoyl-CoA <=> 3-Oxohexanoyl-CoA. (S)-Hydroxyhexanoyl-CoA + NAD+ <=> 3-Oxohexanoyl-CoA + NADH + H+ (R04748, EC 1.1.1.35). Catalysed by 3-hydroxyacyl-CoA dehydrogenase / enoyl-CoA hydratase / 3-hydroxybutyryl-CoA epimerase: Ping_2604.
24. 3-Oxohexanoyl-CoA <=> Butanoyl-CoA + Acetyl-CoA. Acetyl-CoA + Butanoyl-CoA <=> CoA + 3-Oxohexanoyl-CoA (R01177, EC 2.3.1.16, 2.3.1.9). Catalysed by acetyl-CoA C-acetyltransferase: Ping_2401; acetyl-CoA acyltransferase: Ping_2605.
25. Butanoyl-CoA <=> Crotonoyl-CoA. Reaction R01175. No gene is listed for this step.
26. Crotonoyl-CoA <=> (S)-3-Hydroxybutanoyl-CoA. (S)-3-Hydroxybutanoyl-CoA <=> Crotonoyl-CoA + H2O (R03026, EC 4.2.1.17). Catalysed by enoyl-CoA hydratase: Ping_0655; 3-hydroxyacyl-CoA dehydrogenase / enoyl-CoA hydratase / 3-hydroxybutyryl-CoA epimerase: Ping_2604.
27. (S)-3-Hydroxybutanoyl-CoA <=> Acetoacetyl-CoA. (S)-3-Hydroxybutanoyl-CoA + NAD+ <=> Acetoacetyl-CoA + NADH + H+ (R01975, EC 1.1.1.35). Catalysed by 3-hydroxyacyl-CoA dehydrogenase / enoyl-CoA hydratase / 3-hydroxybutyryl-CoA epimerase: Ping_2604.
28. Acetoacetyl-CoA <=> Acetyl-CoA. 2 Acetyl-CoA <=> CoA + Acetoacetyl-CoA (R00238, EC 2.3.1.16, 2.3.1.9). Catalysed by acetyl-CoA C-acetyltransferase: Ping_2401; acetyl-CoA acyltransferase: Ping_2605.

## Methionine biosynthesis, aspartate => homoserine => methionine (module M00017, partly present)
1. L-Aspartate <=> 4-Phospho-L-aspartate. Reaction R00480 (Ping_3379, Ping_1275), as in step 1 of module M00016.
2. 4-Phospho-L-aspartate <=> L-Aspartate 4-semialdehyde. Reaction R02291 (Ping_1993, Ping_3206), as in step 2 of module M00016.
3. L-Aspartate 4-semialdehyde <=> L-Homoserine. Reaction R01773 (Ping_1275), as in step 3 of module M00018. Alternatively: Reaction R01775 (Ping_1275), as in step 3 of module M00018.
4. L-Homoserine <=> O-Succinyl-L-homoserine. Succinyl-CoA + L-Homoserine <=> CoA + O-Succinyl-L-homoserine (R01777, EC 2.3.1.46). Catalysed by homoserine O-succinyltransferase/O-acetyltransferase: Ping_0112.
5. O-Succinyl-L-homoserine <=> L-Cystathionine. Reaction R03260. No gene is listed for this step.
6. From the product of step 3: L-Homoserine <=> O-Phospho-L-homoserine. Reaction R01771 (Ping_1276), as in step 4 of module M00018.
7. O-Phospho-L-homoserine <=> L-Cystathionine. Reaction R13363. No gene is listed for this step.
8. L-Cystathionine <=> L-Homocysteine. L-Cystathionine + H2O <=> L-Homocysteine + Ammonia + Pyruvate (R01286, EC 4.4.1.13). Catalysed by cysteine-S-conjugate beta-lyase: Ping_0683.
9. L-Homocysteine <=> L-Methionine. 5-Methyltetrahydrofolate + L-Homocysteine <=> Tetrahydrofolate + L-Methionine (R00946, EC 2.1.1.13). Catalysed by 5-methyltetrahydrofolate--homocysteine methyltransferase: Ping_0113. Alternatively: 5-Methyltetrahydropteroyltri-L-glutamate + L-Homocysteine <=> Tetrahydropteroyltri-L-glutamate + L-Methionine (R04405, EC 2.1.1.14). Catalysed by 5-methyltetrahydropteroyltriglutamate--homocysteine methyltransferase: Ping_3386.

## Reductive citrate cycle (Arnon-Buchanan cycle) (module M00173, partly present)
1. Acetyl-CoA <=> Pyruvate. Reaction R01196 or R10866. No gene is listed for this step.
2. Pyruvate <=> Phosphoenolpyruvate. ATP + Pyruvate + Orthophosphate <=> AMP + Phosphoenolpyruvate + Diphosphate (R00206, EC 2.7.9.1). Catalysed by pyruvate, orthophosphate dikinase: Ping_2762.
3. Phosphoenolpyruvate <=> Oxaloacetate. Orthophosphate + Oxaloacetate <=> H2O + Phosphoenolpyruvate + CO2 (R00345, EC 4.1.1.31). Catalysed by phosphoenolpyruvate carboxylase: Ping_0226.
4. Oxaloacetate <=> (S)-Malate. Reaction R00342 (Ping_0297), as in step 10 of module M00009.
5. (S)-Malate <=> Fumarate. Reaction R01082 (Ping_1977, Ping_1738), as in step 9 of module M00009.
6. Fumarate <=> Succinate. Reaction R02164 (Ping_2254, sucA, Ping_2256, Ping_2255, Ping_3278, Ping_3279, Ping_3280, Ping_3281), as in step 8 of module M00009.
7. Succinate <=> Succinyl-CoA. Reaction R00405 (Ping_2249, Ping_2250), as in step 7 of module M00009.
8. Succinyl-CoA <=> 2-Oxoglutarate. Reaction R01197. No gene is listed for this step.
9. 2-Oxoglutarate <=> Isocitrate. Reaction R00267 (Ping_0983), as in step 3 of module M00009.
10. Isocitrate <=> cis-Aconitate. Reaction R01900 (Ping_2120, Ping_2899), as in step 2 of module M00009.
11. cis-Aconitate <=> Citrate. Reaction R01325 (Ping_2120, Ping_2899), as in step 2 of module M00009.
12. Citrate <=> (3S)-Citryl-CoA. Reaction R01322. No gene is listed for this step.
13. (3S)-Citryl-CoA <=> Oxaloacetate + Acetyl-CoA. Reaction R00354. No gene is listed for this step.

## Phenylacetate degradation, phenylaxetate => acetyl-CoA/succinyl-CoA (module M00878, partly present)
1. Phenylacetic acid <=> Phenylacetyl-CoA. ATP + Phenylacetic acid + CoA <=> AMP + Diphosphate + Phenylacetyl-CoA (R02539, EC 6.2.1.30). Catalysed by phenylacetate-CoA ligase: Ping_0660.
2. Phenylacetyl-CoA <=> 2-(1,2-Epoxy-1,2-dihydrophenyl)acetyl-CoA. Phenylacetyl-CoA + Oxygen + NADPH + H+ <=> 2-(1,2-Epoxy-1,2-dihydrophenyl)acetyl-CoA + H2O + NADP+ (R09838, EC 1.14.13.149). Catalysed by ring-1,2-phenylacetyl-CoA epoxidase subunit PaaA: Ping_0650; ring-1,2-phenylacetyl-CoA epoxidase subunit PaaB: Ping_0651; ring-1,2-phenylacetyl-CoA epoxidase subunit PaaC: Ping_0652; ring-1,2-phenylacetyl-CoA epoxidase subunit PaaD: Ping_0653; ring-1,2-phenylacetyl-CoA epoxidase subunit PaaE: Ping_0654.
3. 2-(1,2-Epoxy-1,2-dihydrophenyl)acetyl-CoA <=> 2-Oxepin-2(3H)-ylideneacetyl-CoA (R09837, EC 5.3.3.18). Catalysed by 2-(1,2-epoxy-1,2-dihydrophenyl)acetyl-CoA isomerase: Ping_0656.
4. 2-Oxepin-2(3H)-ylideneacetyl-CoA <=> 3-Oxo-5,6-dehydrosuberyl-CoA semialdehyde. 2-Oxepin-2(3H)-ylideneacetyl-CoA + H2O <=> 3-Oxo-5,6-dehydrosuberyl-CoA semialdehyde (R09836, EC 3.3.2.12). Catalysed by oxepin-CoA hydrolase / 3-oxo-5,6-dehydrosuberyl-CoA semialdehyde dehydrogenase: paaN (Ping_0649).
5. 3-Oxo-5,6-dehydrosuberyl-CoA semialdehyde <=> 3-Oxo-5,6-dehydrosuberyl-CoA. 3-Oxo-5,6-dehydrosuberyl-CoA semialdehyde + NADP+ + H2O <=> 3-Oxo-5,6-dehydrosuberyl-CoA + NADPH + H+ (R09820, EC 1.2.1.91). Catalysed by oxepin-CoA hydrolase / 3-oxo-5,6-dehydrosuberyl-CoA semialdehyde dehydrogenase: paaN.
6. 3-Oxo-5,6-dehydrosuberyl-CoA <=> 5-Carboxy-2-pentenoyl-CoA. 3-Oxo-5,6-dehydrosuberyl-CoA + CoA <=> 5-Carboxy-2-pentenoyl-CoA + Acetyl-CoA (R09839, EC 2.3.1.223). Catalysed by 2-(1,2-epoxy-1,2-dihydrophenyl)acetyl-CoA isomerase: Ping_0656.
7. 5-Carboxy-2-pentenoyl-CoA <=> (3S)-3-Hydroxyadipyl-CoA. 5-Carboxy-2-pentenoyl-CoA + H2O <=> (3S)-3-Hydroxyadipyl-CoA (R06942, EC 4.2.1.17). Catalysed by enoyl-CoA hydratase: Ping_0655; 3-hydroxyacyl-CoA dehydrogenase / enoyl-CoA hydratase / 3-hydroxybutyryl-CoA epimerase: Ping_2604.
8. (3S)-3-Hydroxyadipyl-CoA <=> 3-Oxoadipyl-CoA. (3S)-3-Hydroxyadipyl-CoA + NAD+ <=> 3-Oxoadipyl-CoA + NADH + H+ (R06941, EC 1.1.1.157, 1.1.1.35). Catalysed by 3-hydroxybutyryl-CoA dehydrogenase: Ping_0657; 3-hydroxyacyl-CoA dehydrogenase / enoyl-CoA hydratase / 3-hydroxybutyryl-CoA epimerase: Ping_2604.
9. 3-Oxoadipyl-CoA <=> Succinyl-CoA. Succinyl-CoA + Acetyl-CoA <=> CoA + 3-Oxoadipyl-CoA (R00829, EC 2.3.1.16). Catalysed by acetyl-CoA acyltransferase: Ping_2605.

## C5 isoprenoid biosynthesis, non-mevalonate pathway (module M00096, partly present)
1. D-Glyceraldehyde 3-phosphate + Pyruvate <=> 1-Deoxy-D-xylulose 5-phosphate. Pyruvate + D-Glyceraldehyde 3-phosphate <=> 1-Deoxy-D-xylulose 5-phosphate + CO2 (R05636, EC 2.2.1.7). Catalysed by 1-deoxy-D-xylulose-5-phosphate synthase: Ping_2240.
2. 1-Deoxy-D-xylulose 5-phosphate <=> 2-C-Methyl-D-erythritol 4-phosphate. 2-C-Methyl-D-erythritol 4-phosphate + NADP+ <=> 1-Deoxy-D-xylulose 5-phosphate + NADPH + H+ (R05688, EC 1.1.1.267). Catalysed by 1-deoxy-D-xylulose-5-phosphate reductoisomerase: Ping_2970.
3. 2-C-Methyl-D-erythritol 4-phosphate <=> 4-(Cytidine 5'-diphospho)-2-C-methyl-D-erythritol. 2-C-Methyl-D-erythritol 4-phosphate + CTP <=> 4-(Cytidine 5'-diphospho)-2-C-methyl-D-erythritol + Diphosphate (R05633, EC 2.7.7.60). Catalysed by 2-C-methyl-D-erythritol 4-phosphate cytidylyltransferase: Ping_0672.
4. 4-(Cytidine 5'-diphospho)-2-C-methyl-D-erythritol <=> 2-Phospho-4-(cytidine 5'-diphospho)-2-C-methyl-D-erythritol. 4-(Cytidine 5'-diphospho)-2-C-methyl-D-erythritol + ATP <=> 2-Phospho-4-(cytidine 5'-diphospho)-2-C-methyl-D-erythritol + ADP (R05634, EC 2.7.1.148). Catalysed by 4-diphosphocytidyl-2-C-methyl-D-erythritol kinase: Ping_0912.
5. 2-Phospho-4-(cytidine 5'-diphospho)-2-C-methyl-D-erythritol <=> 2-C-Methyl-D-erythritol 2,4-cyclodiphosphate. 2-Phospho-4-(cytidine 5'-diphospho)-2-C-methyl-D-erythritol <=> 2-C-Methyl-D-erythritol 2,4-cyclodiphosphate + CMP (R05637, EC 4.6.1.12). Catalysed by 2-C-methyl-D-erythritol 2,4-cyclodiphosphate synthase: Ping_0673.
6. 2-C-Methyl-D-erythritol 2,4-cyclodiphosphate <=> 1-Hydroxy-2-methyl-2-butenyl 4-diphosphate. 2-C-Methyl-D-erythritol 2,4-cyclodiphosphate + 2 Reduced ferredoxin <=> 1-Hydroxy-2-methyl-2-butenyl 4-diphosphate + H2O + 2 Oxidized ferredoxin (R08689, EC 1.17.7.1). Catalysed by (E)-4-hydroxy-3-methylbut-2-enyl-diphosphate synthase: Ping_1168. Alternatively: 1-Hydroxy-2-methyl-2-butenyl 4-diphosphate + H2O + Oxidized flavodoxin <=> 2-C-Methyl-D-erythritol 2,4-cyclodiphosphate + Reduced flavodoxin (R10859, EC 1.17.7.3). Catalysed by (E)-4-hydroxy-3-methylbut-2-enyl-diphosphate synthase: Ping_1168.
7. 1-Hydroxy-2-methyl-2-butenyl 4-diphosphate <=> Isopentenyl diphosphate. 1-Hydroxy-2-methyl-2-butenyl 4-diphosphate + 2 Reduced ferredoxin + 2 H+ <=> Isopentenyl diphosphate + 2 Oxidized ferredoxin + H2O (R05884, EC 1.17.7.4). Catalysed by 4-hydroxy-3-methylbut-2-en-1-yl diphosphate reductase: Ping_3268.
8. Isopentenyl diphosphate <=> Dimethylallyl diphosphate. Reaction R01123. No gene is listed for this step.

## Pimeloyl-ACP biosynthesis, BioC-BioH pathway, malonyl-ACP => pimeloyl-ACP (module M00572, partly present)
1. Malonyl-[acyl-carrier protein] <=> Malonyl-[acp] methyl ester. S-Adenosyl-L-methionine + Malonyl-[acyl-carrier protein] <=> S-Adenosyl-L-homocysteine + Malonyl-[acp] methyl ester (R09543, EC 2.1.1.197). Catalysed by malonyl-CoA O-methyltransferase: Ping_1922.
2. Malonyl-[acp] methyl ester <=> 3-Ketoglutaryl-[acp] methyl ester. Malonyl-[acp] methyl ester + Malonyl-[acyl-carrier protein] <=> 3-Ketoglutaryl-[acp] methyl ester + CO2 + Acyl-carrier protein (R10115, EC 2.3.1.179, 2.3.1.41). Catalysed by 3-oxoacyl-[acyl-carrier-protein] synthase I: Ping_1995; 3-oxoacyl-[acyl-carrier-protein] synthase II: Ping_1091.
3. 3-Ketoglutaryl-[acp] methyl ester <=> 3-Hydroxyglutaryl-[acp] methyl ester. 3-Ketoglutaryl-[acp] methyl ester + NADPH + H+ <=> 3-Hydroxyglutaryl-[acp] methyl ester + NADP+ (R10116, EC 1.1.1.100). Catalysed by 3-oxoacyl-[acyl-carrier protein] reductase: Ping_1089.
4. 3-Hydroxyglutaryl-[acp] methyl ester <=> Enoylglutaryl-[acp] methyl ester. 3-Hydroxyglutaryl-[acp] methyl ester <=> Enoylglutaryl-[acp] methyl ester + H2O (R10117, EC 4.2.1.59). Catalysed by 3-hydroxyacyl-[acyl-carrier-protein] dehydratase: Ping_2965.
5. Enoylglutaryl-[acp] methyl ester <=> Glutaryl-[acp] methyl ester. Reaction R10118. No gene is listed for this step.
6. Glutaryl-[acp] methyl ester <=> 3-Ketopimeloyl-[acp] methyl ester. Glutaryl-[acp] methyl ester + Malonyl-[acyl-carrier protein] <=> 3-Ketopimeloyl-[acp] methyl ester + CO2 + Acyl-carrier protein (R10119, EC 2.3.1.179, 2.3.1.41). Catalysed by 3-oxoacyl-[acyl-carrier-protein] synthase I: Ping_1995; 3-oxoacyl-[acyl-carrier-protein] synthase II: Ping_1091.
7. 3-Ketopimeloyl-[acp] methyl ester <=> 3-Hydroxypimeloyl-[acp] methyl ester. 3-Ketopimeloyl-[acp] methyl ester + NADPH + H+ <=> 3-Hydroxypimeloyl-[acp] methyl ester + NADP+ (R10120, EC 1.1.1.100). Catalysed by 3-oxoacyl-[acyl-carrier protein] reductase: Ping_1089.
8. 3-Hydroxypimeloyl-[acp] methyl ester <=> Enoylpimeloyl-[acp] methyl ester. 3-Hydroxypimeloyl-[acp] methyl ester <=> Enoylpimeloyl-[acp] methyl ester + H2O (R10121, EC 4.2.1.59). Catalysed by 3-hydroxyacyl-[acyl-carrier-protein] dehydratase: Ping_2965.
9. Enoylpimeloyl-[acp] methyl ester <=> Pimeloyl-[acyl-carrier protein] methyl ester. Reaction R10122. No gene is listed for this step.
10. Pimeloyl-[acyl-carrier protein] methyl ester <=> Pimeloyl-[acyl-carrier protein]. Pimeloyl-[acyl-carrier protein] methyl ester + H2O <=> Pimeloyl-[acyl-carrier protein] + Methanol (R09725, EC 3.1.1.85). Catalysed by pimeloyl-[acyl-carrier protein] methyl ester esterase: Ping_3200.

## Lysine degradation, bacteria, L-lysine => glutarate => succinate/acetyl-CoA (module M00957, partly present)
1. L-Lysine <=> 5-Aminopentanamide. Reaction R00449. No gene is listed for this step.
2. 5-Aminopentanamide <=> 5-Aminopentanoate. Reaction R02273. No gene is listed for this step.
3. 5-Aminopentanoate <=> 5-Oxopentanoate. 5-Aminopentanoate + 2-Oxoglutarate <=> 5-Oxopentanoate + L-Glutamate (R02274, EC 2.6.1.48). Catalysed by 4-aminobutyrate aminotransferase / (S)-3-amino-2-methylpropionate transaminase / 5-aminovalerate transaminase: Ping_1889.
